AGORA2 Salmonella enterica subsp enterica serovar Enteritidis str CDC 2010K 1010: Methionine and cysteine metabolism
Organism: Salmonella enterica subsp enterica serovar Enteritidis str CDC 2010K 1010
20 reactions and 22 genes.

- 5 Methyltetrahydropteroyltri L glutamate + S-Adenosyl-L-homocysteine + H+ ⇌ S-Adenosyl-L-methionine + Tetrahydropteroyltri L glutamate in the cytosol. Methyltransferase (EC 2.1.1.-), encoded by SEEE1010_RS32440.
- S-Adenosyl-L-homocysteine + H2O ⇌ Adenine + S-Ribosyl-L-homocysteine in the cytosol. S-adenosylhomocysteine nucleosidase reversible (EC 3.2.2.9), encoded by SEEE1010_RS33555 and SEEE1010_RS33555.
- S-Ribosyl-L-homocysteine → 4,5-dihydroxy-2,3-pentanedione + L-homocysteine in the cytosol. S-ribosylhomocysteine cleavage enzyme (EC 4.4.1.21), encoded by SEEE1010_RS36640.
- L-homocysteine + L-serine → L-cystathionine + H2O in the cytosol. Cystathionine Beta-Synthase (EC 4.2.1.22), encoded by 885382.3.3627_7.peg or 885382.3.926_5.peg.
- L-cystathionine + H2O → L-homocysteine + Ammonium + Pyruvate in the cytosol. cystathionine b-lyase (EC 4.4.1.8), encoded by 885382.3.2343_18.peg.
- 5-Methyltetrahydrofolate + L-homocysteine → H+ + L-methionine + 5,6,7,8-Tetrahydrofolate in the cytosol. Methionine Synthase (EC 2.1.1.13), encoded by 885382.3.3232.peg.
- ATP + H2O + L-methionine → S-Adenosyl-L-methionine + phosphate + Diphosphate in the cytosol. Methionine Adenosyltransferase (EC 2.5.1.6), encoded by SEEE1010_RS35265.
- L-Methionine Sulfoxide + Reduced thioredoxin ⇌ H2O + L-methionine + Oxidized thioredoxin in the cytosol. L-methionine-S-oxide reductase, reversible (EC 1.8.4.13, 1.8.4.14), encoded by SEEE1010_RS38085.
- O-Acetyl-L-serine + Reduced thioredoxin + thiosulfate(2-) ⇌ Acetate + L-cysteine + H+ + Sulfite + Oxidized thioredoxin in the cytosol. cysteine synthase (Thiosulfate) (EC 2.5.1.47), encoded by SEEE1010_RS28190.
- L-cysteine + H2O → Hydrogen sulfide + Ammonium + Pyruvate in the cytosol. Cysteine Desulfhydrase (EC 4.4.1.1), encoded by SEEE1010_RS34915.
- O-Acetyl-L-serine + Hydrogen sulfide → Acetate + L-cysteine + H+ in the cytosol. cysteine synthase (EC 2.5.1.47), encoded by 885382.3.3627_7.peg or 885382.3.926_5.peg.
- O-Acetyl-L-homoserine + L-cysteine → Acetate + L-cystathionine + H+ in the cytosol. O-Acetyl-L-homoserine succinate-lyase (adding cysteine) (EC 2.5.1.48), encoded by 885382.3.360.peg.
- L-cysteine + O-Succinyl-L-homoserine ⇌ L-cystathionine + H+ + Succinate in the cytosol. O-succinylhomoserine lyase reversible (EC 4.2.99.9), encoded by SEEE1010_RS25570.
- H2O + O-Succinyl-L-homoserine ⇌ 2-Oxobutanoate + H+ + Ammonium + Succinate in the cytosol. O-succinylhomoserine lyase (elimination), reversible (EC 4.2.99.9), encoded by SEEE1010_RS25570.
- 5 Methyltetrahydropteroyltri L glutamate + L-homocysteine → L-methionine + Tetrahydropteroyltri L glutamate in the cytosol. 5 methyltetrahydropteroyltriglutamate homocysteine S methyltransferase (EC 2.1.1.14), encoded by 885382.3.1837_18.peg.
- L-homoserine + Succinyl-CoA → CoA + O-Succinyl-L-homoserine in the cytosol. homoserine O-succinyltransferase (EC 2.3.1.46), encoded by 885382.3.3240.peg.
- Phosphoadenosine phosphosulfate + Reduced thioredoxin → 2 H+ + adenosine 3,5-bismonophosphate(4-) + Sulfite + Oxidized thioredoxin in the cytosol. RE3009C, encoded by SEEE1010_RS36015 and unknown gene.
- Acetyl-CoA + L-serine → O-Acetyl-L-serine + CoA in the cytosol. Serine acetyltransferase (EC 2.3.1.30), encoded by 885382.3.3877_1.peg.
- 2-keto-4-methylthiobutyrate + L-glutamate → 2-Oxoglutarate + L-methionine in the cytosol. 2-keto-4-methylthiobutyrate transamination (EC 2.6.1.5, 2.6.1.57), encoded by SEEE1010_RS40270.
- L-serine → Ammonium + Pyruvate in the cytosol. L-Serine Ammonia-Lyase Ec:4.3.1.17, encoded by (SEEE1010_RS34520 or SEEE1010_RS29220 or SEEE1010_RS35865 or SEEE1010_RS43995) and (SEEE1010_RS29220 or SEEE1010_RS35865 or SEEE1010_RS34520 or SEEE1010_RS43995).